One subsystem of AGORA2 Escherichia coli DEC10D, a genome-scale metabolic model of Escherichia coli DEC10D, version 2.01: 13 reactions and 21 genes.

1. D-Glutamate hydro-lyase (cyclizing)
   D-Glutamate <-> 5-Oxo-D-proline + H2O  (cytosol)
   Genes: BE96_RS17260

2. glutamate racemase, EC 5.1.1.3
   D-Glutamate <-> L-glutamate  (cytosol)
   Genes: 868183.3.4789.peg

3. 4-aminobutyrate transaminase, EC 2.6.1.19
   4-Aminobutanoate + 2-Oxoglutarate <-> L-glutamate + Succinic semialdehyde  (cytosol)
   Genes: BE96_RS17425 or BE96_RS08790

4. L-Alanine Transaminase, EC 2.6.1.2
   2-Oxoglutarate + L-alanine <-> L-glutamate + Pyruvate  (cytosol)
   Genes: 868183.3.3085.peg

5. ATP:L-glutamate 1-phosphotransferase
   ATP + L-glutamate + H+ <-> ADP + L-Glutamyl 1-phosphate  (cytosol)
   Genes: WP_000111269.1 or BE96_RS19190

6. Glutamine Synthetase, EC 6.3.1.2
   ATP + L-glutamate + Ammonium -> ADP + L-glutamine + H+ + phosphate  (cytosol)
   Genes: 868183.3.4543_18.peg

7. glutaminase, EC 1.4.1.13, 1.4.7.1, 3.5.1.2, 3.5.1.38, 4.3.3.6, 6.3.4.2, 6.3.5.2, 6.3.5.4, 6.3.5.5
   L-glutamine + H2O -> L-glutamate + Ammonium  (cytosol)
   Genes: 868183.3.2007.peg or 868183.3.528.peg

8. Glutamate Decarboxylase, EC 4.1.1.15
   L-glutamate + H+ -> 4-Aminobutanoate + CO2  (cytosol)
   Genes: (BE96_RS09915 or BE96_RS21715) or (WP_001307519.1 or WP_001295380.1)

9. glutamate dehydrogenase (NADP), EC 1.4.1.4
   L-glutamate + H2O + NADP+ <-> 2-Oxoglutarate + H+ + NADPH + Ammonium  (cytosol)
   Genes: 868183.3.2321_8.peg

10. L-Glutamate:NADP+ oxidoreductase (transaminating), EC 1.4.1.13
   2 L-glutamate + NADP+ <-> 2-Oxoglutarate + L-glutamine + H+ + NADPH  (cytosol)
   Genes: BE96_RS20820 and (BE96_RS17320 or BE96_RS20825)

11. glutamate synthase (NADH2), EC 1.4.1.13
   2-Oxoglutarate + L-glutamine + H+ + NADH -> 2 L-glutamate + NAD+  (cytosol)
   Genes: 868183.3.4184_1.peg or 868183.3.4185_2.peg

12. 1-pyrroline-5-carboxylate dehydrogenase, EC 1.5.1.12
   1-Pyrroline-5-carboxylate + 2 H2O + NAD+ -> L-glutamate + H+ + NADH  (cytosol)
   Genes: BE96_RS07030

13. 1-pyrroline-5-carboxylate dehydrogenase, EC 1.5.1.12
   L-Glutamate 5-semialdehyde + H2O + NAD+ -> L-glutamate + 2 H+ + NADH  (cytosol)
   Genes: BE96_RS07030

Subsystem: Glutamate metabolism